De Novo Triacylglycerol Biosynthesis TG(20:3(8Z,11Z,14Z)/20:3(8Z,11Z,14Z)/24:1(15Z)) (SMP0067961, PW068971)

Organism: Mus musculus
Category: Metabolic

Summary:
A triglyceride (TG, triacylglycerol, TAG, or triacylglyceride) is an ester derived from glycerol and three fatty acids. Triglycerides are the main constituents of body fat in humans and other animals, as well as vegetable fat. They are also present in the blood to enable the bidirectional transference of adipose fat and blood glucose from the liver, and are a major component of human skin oils (Wikipedia). De novo biosynthesis of triglycerides is also known as the phosphatidic acid pathway, and it is mainly associated with the liver and adipose tissue. All membrane-localized enzymes are coloured dark green in the image. First, dihydroxyacetone phosphate (or glycerone phosphate) from glycolysis is used by the cytosolic enzyme glycerol-3-phosphate dehydrogenase [NAD(+)] to synthesize sn-glycerol 3-phosphate. Second, the mitochondrial outer membrane enzyme glycerol-3-phosphate acyltransferase esterifies an acyl-group to the sn-1 position of sn-glycerol 3-phosphate to form 1-acyl-sn-glycerol 3-phosphate (lysophosphatidic acid or LPA). The next three steps are localized to the endoplasmic reticulum membrane. The enzyme 1-acyl-sn-glycerol-3-phosphate acyltransferase converts LPA into phosphatidic acid (1,2-diacyl-sn-glycerol 3-phosphate) by esterifying an acyl-group to the sn-2 position of the glycerol backbone. Next, magnesium-dependent phosphatidate phosphatase catalyzes the conversion of phosphatidic acid into diacylglycerol. Last, the enzyme diacylglycerol O-acyltransferase synthesizes triacylglycerol from diacylglycerol and a fatty acyl-CoA.

Reactions:
1. NADH + Dihydroxyacetone phosphate + Hydrogen Ion => NAD + Glycerol 3-phosphate; enzyme: Glycerol-3-phosphate dehydrogenase [NAD(+)], cytoplasmic (Gpd1)
2. Dihomo-gamma-Linolenoyl-CoA + Glycerol 3-phosphate => Coenzyme A + LPA(20:3(8Z,11Z,14Z)/0:0); enzyme: Glycerol-3-phosphate acyltransferase 1, mitochondrial (Gpam)
3. Transport: LPA(20:3(8Z,11Z,14Z)/0:0) [Mitochondrial Outer Membrane] => LPA(20:3(8Z,11Z,14Z)/0:0) [Endoplasmic Reticulum Membrane]
4. Dihomo-gamma-Linolenoyl-CoA + LPA(20:3(8Z,11Z,14Z)/0:0) => Coenzyme A + PA(20:3(8Z,11Z,14Z)/20:3(8Z,11Z,14Z)); enzyme: 1-acyl-sn-glycerol-3-phosphate acyltransferase beta (Agpat2)
5. Water + PA(20:3(8Z,11Z,14Z)/20:3(8Z,11Z,14Z)) => DG(20:3(8Z,11Z,14Z)/20:3(8Z,11Z,14Z)/0:0) + Phosphate; enzyme: Phosphatidate phosphatase LPIN1 (Lpin1)
6. Nervonoyl-CoA + DG(20:3(8Z,11Z,14Z)/20:3(8Z,11Z,14Z)/0:0) => Coenzyme A + TG(20:3(8Z,11Z,14Z)/20:3(8Z,11Z,14Z)/24:1(15Z)); enzyme: Diacylglycerol O-acyltransferase 1 (Dgat1)

Linked pathways:
Glycolysis via Dihydroxyacetone phosphate

Proteins:
Diacylglycerol O-acyltransferase 1 (Dgat1, Q9Z2A7); Glycerol-3-phosphate acyltransferase 1, mitochondrial (Gpam, Q61586); Phosphatidate phosphatase LPIN1 (Lpin1, Q91ZP3); 1-acyl-sn-glycerol-3-phosphate acyltransferase beta (Agpat2, Q8K3K7); Glycerol-3-phosphate dehydrogenase [NAD(+)], cytoplasmic (Gpd1, P13707)

Metabolites:
Coenzyme A; DG(20:3(8Z,11Z,14Z)/20:3(8Z,11Z,14Z)/0:0); Dihomo-gamma-Linolenoyl-CoA; Dihydroxyacetone phosphate; Glycerol 3-phosphate; Hydrogen Ion; LPA(20:3(8Z,11Z,14Z)/0:0); NAD; NADH; Nervonoyl-CoA; PA(20:3(8Z,11Z,14Z)/20:3(8Z,11Z,14Z)); Phosphate; TG(20:3(8Z,11Z,14Z)/20:3(8Z,11Z,14Z)/24:1(15Z)); Water